EMBL GEMs Mitsuokella multacida DSM 20544: Murein Recycling
Organism: Mitsuokella multacida DSM 20544
20 reactions and 6 genes.
The model file names no subsystems; reactions are grouped by the subsystem or pathway that their identifiers have in BiGG, VMH, KEGG or MetaCyc, so a group may be only a fragment of its pathway.

reaction | equation | compartment | EC | gene rule | PMID
Murein D,D-endopeptidase (murein4px4px4p) (periplasm) | H2O + Three disacharide linked murein units (tetrapeptide crosslinked tetrapeptide (A2pm->D-ala) & tetrapeptide corsslinked tetrapeptide (A2pm->D-ala)) (middle of chain) → Three disacharide linked murein units (tetrapeptide crosslinked tetrapeptide (A2pm->D-ala), one uncrosslinked tetrapaptide) (middle of chain) | periplasm | - | - | -
Murein lytic transglycosylase (murein4px4p4p) (periplasm) | Three disacharide linked murein units (tetrapeptide crosslinked tetrapeptide (A2pm->D-ala), one uncrosslinked tetrapaptide) (middle of chain) → N-Acetyl-D-glucosamine(anhydrous)N-Acetylmuramyl-tetrapeptide + Two disacharide linked murein units, tetrapeptide corsslinked tetrapeptide (A2pm->D-ala) (middle of chain) | periplasm | - | MITSMUL_RS02345 [WP_005839595_1] | -
N-Acetyl-D-glucosamine(anhydrous)N-Acetylmuramyl-tetrapeptide L,D-carboxypeptidase (periplasmic) | N-Acetyl-D-glucosamine(anhydrous)N-Acetylmuramyl-tetrapeptide + H2O → D-Alanine + N-Acetyl-D-glucosamine(anhydrous)N-Acetylmuramyl-tripeptide | periplasm | - | - | -
N-Acetyl-D-glucosamine(anhydrous)N-Acetylmuramyl-tripeptide amidase (periplasm) | N-Acetyl-D-glucosamine(anhydrous)N-Acetylmuramyl-tripeptide + H2O → L-alanine-D-glutamate-meso-2,6-diaminoheptanedioate + N-Acetyl-D-glucosamine(anhydrous)N-Acetylmuramic acid | periplasm | - | MITSMUL_RS06905 [WP_005841249_1] | -
GlcNAc-anhMurNAc tripeptide transport in via proton symport (periplasm) | N-Acetyl-D-glucosamine(anhydrous)N-Acetylmuramyl-tripeptide [periplasm] + H+ [periplasm] → N-Acetyl-D-glucosamine(anhydrous)N-Acetylmuramyl-tripeptide [cytosol] + H+ [cytosol] | several | - | - | -
N-Acetyl-D-glucosamine(anhydrous)N-Acetylmuramyl-tripeptide amidase | N-Acetyl-D-glucosamine(anhydrous)N-Acetylmuramyl-tripeptide + H2O → L-alanine-D-glutamate-meso-2,6-diaminoheptanedioate + N-Acetyl-D-glucosamine(anhydrous)N-Acetylmuramic acid | cytosol | - | MITSMUL_RS06905 [WP_005841249_1] | -
L-alanyl-gamma-D-glutamyl-meso-diaminopimelate hydrolase | L-alanine-D-glutamate-meso-2,6-diaminoheptanedioate + H2O → Meso-2,6-Diaminoheptanedioate + L-alanine-D-glutamate | cytosol | - | - | -
L-alanyl-gamma-glutamate epimerase | L-alanine-D-glutamate ⇌ L-alanine-L-glutamate | cytosol | 5.1.1.20 | - | -
L-alanyl-gamma-L-glutamate peptidase | L-alanine-L-glutamate + H2O → L-Alanine + L-Glutamate | cytosol | 3.4.13.18 | WP_005839273.1 | -
UDP-N-acetylmuramate:L-alanyl-gamma-D-glutamyl-meso-diaminopimelate ligase | L-alanine-D-glutamate-meso-2,6-diaminoheptanedioate + ATP + UDP-N-acetylmuramate → ADP + H+ + Phosphate + UDP-N-acetylmuramoyl-L-alanyl-D-gamma-glutamyl-meso-2,6-diaminopimelate | cytosol | - | - | -
N-Acetyl-D-glucosamine(anhydrous)N-Acetylmuramyl beta -1,4-N-acetylglucosaminidase | N-Acetyl-D-glucosamine(anhydrous)N-Acetylmuramic acid + H2O → N-Acetyl-D-glucosamine + 1,6-anhydrous-N-Acetylmuramate | cytosol | - | MITSMUL_RS05875 [WP_005840861_1] | -
N-acetylglucosamine kinase | N-Acetyl-D-glucosamine + ATP → N-Acetyl-D-glucosamine 6-phosphate + ADP + H+ | cytosol | 2.7.1.59 | - | -
1,6-anhydrous-N-Acetylmuramate kinase | 1,6-anhydrous-N-Acetylmuramate + ATP + H2O → N-acetylmuramate 6-phosphate + ADP + H+ | cytosol | - | - | -
N-Acetyl-D-glucosamine(anhydrous)N-Acetylmuramyl-tripeptide beta -1,4-N-acetylglucosaminidase | N-Acetyl-D-glucosamine(anhydrous)N-Acetylmuramyl-tripeptide + H2O → N-Acetyl-D-glucosamine + 1,6-anhydrous-N-Acetylmuramyl-tripeptide | cytosol | - | MITSMUL_RS05875 [WP_005840861_1] | -
Anhydrous-N-Acetylmuramyl-tripeptide amidase | 1,6-anhydrous-N-Acetylmuramyl-tripeptide + H2O → L-alanine-D-glutamate-meso-2,6-diaminoheptanedioate + 1,6-anhydrous-N-Acetylmuramate | cytosol | - | MITSMUL_RS06905 [WP_005841249_1] | -
Murein D,D-endopeptidase (murein4px4p) (periplasm) | H2O + Two disacharide linked murein units, tetrapeptide corsslinked tetrapeptide (A2pm->D-ala) (middle of chain) → Two linked disacharide tetrapeptide murein units (uncrosslinked, middle of chain) | periplasm | - | - | -
Murein lytic transglycosylase (murein4p4p) (periplasm) | Two linked disacharide tetrapeptide murein units (uncrosslinked, middle of chain) → 2 N-Acetyl-D-glucosamine(anhydrous)N-Acetylmuramyl-tetrapeptide | periplasm | - | MITSMUL_RS02345 [WP_005839595_1] | -
Murein L,D-endopeptidase (murein5px3p) (periplasm) | H2O + Two disacharide linked murein units, pentapeptide corsslinked tripeptide (A2pm->A2pm) (middle of chain) → Two linked disacharide pentapeptide and tripeptide murein units (uncrosslinked, middle of chain) | periplasm | - | MITSMUL_RS04250 [WP_005840256_1] or MITSMUL_RS07645 [WP_040636034_1] | -
Murein lytic transglycosylase (murein4p3p) (periplasm) | Two linked disacharide tetrapeptide and tripeptide murein units (uncrosslinked, middle of chain) → N-Acetyl-D-glucosamine(anhydrous)N-Acetylmuramyl-tripeptide + N-Acetyl-D-glucosamine(anhydrous)N-Acetylmuramyl-tetrapeptide | periplasm | - | MITSMUL_RS02345 [WP_005839595_1] | -
Murein lytic transglycosylase (murein3p3p) (periplasm) | Two linked disacharide tripeptide murein units (uncrosslinked, middle of chain) → 2 N-Acetyl-D-glucosamine(anhydrous)N-Acetylmuramyl-tripeptide | periplasm | - | MITSMUL_RS02345 [WP_005839595_1] | -